Path2Models BMID000000142591: Folate biosynthesis
Organism: Thermotoga maritima (strain ATCC 43589 / MSB8 / DSM 3109 / JCM 10099)
11 reactions and 8 genes.
The model assigns no subsystems; reactions are grouped by the KEGG pathway of their KEGG reaction, so a group may be only a fragment of its pathway. Arrows are two-way because the pipeline did not curate directions.

reaction | equation | compartment | EC | gene rule | PMID
R04621 | phosphate + 7,8-dihydroneopterin ⇌ 7,8-dihydroneopterin 3'-phosphate(2-) + H2O | intracellular | 3.6.1.- | - | -
R04638 | H2O + 7,8-dihydroneopterin 3'-triphosphate(4-) ⇌ H(+) + diphosphate(3-) + 7,8-dihydroneopterin 3'-phosphate(2-) | intracellular | 3.6.1.-, 3.6.1.n4 | - | -
2-amino-4-hydroxy-6-hydroxymethyl-7,8-dihydropteridine-diphosphate:4-aminobenzoate 2-amino-4-hydroxydihydropteridine-6-methenyltransferase | 2-Amino-4-hydroxy-6-hydroxymethyl-7,8-dihydropteridine diphosphate + 4-aminobenzoate ⇌ diphosphate(3-) + 7,8-dihydropteroate | intracellular | 2.5.1.15 | MetaCyc_GC6P_40_MONOMER | -
7,8-dihydropteroate:L-glutamate ligase (ADP-forming) | H(+) + dihydrofolate(2-) + ADP + phosphate ⇌ ATP + L-glutamate + 7,8-dihydropteroate | intracellular | 6.3.2.12, 6.3.2.17 | MetaCyc_GC6P_167_MONOMER | -
chorismate:L-glutamine aminotransferase | chorismate(2-) + L-glutamine zwitterion ⇌ 4-amino-4-deoxychorismate(1-) + L-glutamate | intracellular | 2.6.1.85 | MetaCyc_GC6P_141_MONOMER or MetaCyc_GC6P_492_MONOMER | -
4-amino-4-deoxychorismate pyruvate-lyase | H(+) + pyruvate + 4-aminobenzoate ⇌ 4-amino-4-deoxychorismate(1-) | intracellular | 4.1.3.38 | - | -
2-amino-4-hydroxy-6-(D-erythro-1,2,3-trihydroxypropyl)-7,8-dihydropteridine glycolaldehyde-lyase | 7,8-dihydroneopterin ⇌ glycolaldehyde + 2-amino-6-(hydroxymethyl)-7,8-dihydropteridin-4-ol | intracellular | 4.1.2.25 | MetaCyc_GC6P_40_MONOMER | -
ATP:2-amino-4-hydroxy-6-hydroxymethyl-7,8-dihydropteridine 6'-pyrophosphotransferase | H(+) + 2-Amino-4-hydroxy-6-hydroxymethyl-7,8-dihydropteridine diphosphate + AMP ⇌ ATP + 2-amino-6-(hydroxymethyl)-7,8-dihydropteridin-4-ol | intracellular | 2.7.6.3 | MetaCyc_GC6P_41_MONOMER | -
7-aminomethyl-7-carbaguanine:NADP+ oxidoreductase | 3 H(+) + 7-cyano-7-deazaguanine + 2 NADPH ⇌ 7-ammoniomethyl-7-deazaguanine + 2 NADP(+) | intracellular | 1.7.1.13 | MetaCyc_GC6P_818_MONOMER | -
5,6,7,8-tetrahydrofolate:NADP+ oxidoreductase | H(+) + dihydrofolate(2-) + NADPH ⇌ NADP(+) + (6S)-5,6,7,8-tetrahydrofolate | intracellular | 1.5.1.3 | MetaCyc_GC6P_1687_MONOMER | -
2-amino-4-hydroxy-6-(erythro-1,2,3-trihydroxypropyl) dihydropteridine triphosphate lyase | H(+) + triphosphate(4-) + 6-pyruvoyl-5,6,7,8-tetrahydropterin ⇌ H(+) + 7,8-dihydroneopterin 3'-triphosphate(4-) | intracellular | 4.2.3.12 | MetaCyc_GC6P_38_MONOMER | -